Enterobacter-Hormaechei (paromita98/RECONSTRUCTION-OF-GENOME-SCALE-METABOLIC-MODEL): L-threonine degradation I
Organism: Enterobacter hormaechei
4 reactions and 5 genes.

1. L-serine ammonia-lyase (rxn00165_c0), EC 4.3.1.19, 4.2.1.16
   L-Serine → Pyruvate + NH3  (cytosol)
   Genes: NZ_CP035385_1_4180690_4179704
   KEGG R00220, R00223; MetaNetX MNXR104339

2. propanoyl-CoA:phosphate propanoyltransferase (rxn00670_c0), EC 2.3.1.222
   Phosphate + Propionyl-CoA ⇌ CoA + Propionyl phosphate  (cytosol)
   Genes: NZ_CP035385_1_3298220_3300358
   KEGG R00921; MetaNetX MNXR102416

3. L-threonine ammonia-lyase (2-oxobutanoate-forming) (rxn00737_c0), EC 4.3.1.19, 4.2.1.16
   L-Threonine → NH3 + 2-Oxobutyrate  (cytosol)
   Genes: NZ_CP035385_1_4671423_4669882
   KEGG R00996; MetaNetX MNXR104714

4. ATP:branched-chain-fatty-acid 1-phosphotransferase (rxn02812_c0), EC 2.7.2.7, 2.7.2.1, 2.7.2.15, 2.7.2.14
   H+ + ATP + Isobutyrate ⇌ ADP + 2-Methylpropionyl phosphate  (cytosol)
   Genes: NZ_CP035385_1_3296942_3298138 or NZ_CP035385_1_4178329_4177124
   KEGG R04002; MetaNetX MNXR108581

Genes: NZ_CP035385_1_4180690_4179704, NZ_CP035385_1_3298220_3300358, NZ_CP035385_1_4671423_4669882, NZ_CP035385_1_3296942_3298138, NZ_CP035385_1_4178329_4177124